Purine and Pyrimidine Biosynthesis in an organism or community that the file does not name
Subsystem of 17428 (SBRG/Pseudomonas_putida_GEMs), a genome-scale metabolic model of an organism or community that the file does not name. It holds 23 reactions and 26 genes.
The model file names no subsystems; reactions are grouped by the subsystem or pathway that their identifiers have in BiGG, VMH, KEGG or MetaCyc, so a group may be only a fragment of its pathway.

1. adenylosuccinate synthase (ADSS), EC 6.3.4.4
   L-Aspartate + GTP + IMP => N6-(1,2-Dicarboxyethyl)-AMP + GDP + 2 H+ + Phosphate  (cytosol)
   Genes: PP_4889
   MetaNetX MNXR101120

2. adenylsuccinate lyase (ADSL1r), EC 4.3.2.2
   N6-(1,2-Dicarboxyethyl)-AMP <=> AMP + Fumarate  (cytosol)
   Genes: PP_4016

3. adenylosuccinate lyase (ADSL2r), EC 4.3.2.2
   (S)-2-[5-Amino-1-(5-phospho-D-ribosyl)imidazole-4-carboxamido]succinate <=> 5-Amino-1-(5-Phospho-D-ribosyl)imidazole-4-carboxamide + Fumarate  (cytosol)
   Genes: PP_4016 or 12633_03619

4. phosphoribosylaminoimidazolecarboxamide formyltransferase (AICART), EC 2.1.2.3
   10-Formyltetrahydrofolate + 5-Amino-1-(5-Phospho-D-ribosyl)imidazole-4-carboxamide <=> 5-Formamido-1-(5-phospho-D-ribosyl)imidazole-4-carboxamide + 5,6,7,8-Tetrahydrofolate  (cytosol)
   Genes: PP_4822
   MetaNetX MNXR115676

5. IMP cyclohydrolase (IMPC), EC 3.5.4.10
   H2O + IMP <=> 5-Formamido-1-(5-phospho-D-ribosyl)imidazole-4-carboxamide  (cytosol)
   Genes: PP_4822
   MetaNetX MNXR100829

6. phosphoribosylglycinamide formyltransferase (GARFT), EC 2.1.2.2
   10-Formyltetrahydrofolate + N1-(5-Phospho-D-ribosyl)glycinamide <=> N2-Formyl-N1-(5-phospho-D-ribosyl)glycinamide + H+ + 5,6,7,8-Tetrahydrofolate  (cytosol)
   Genes: PP_1664 or 12633_01084

7. phosphoribosylformylglycinamidine synthase (PRFGS), EC 6.3.5.3
   ATP + N2-Formyl-N1-(5-phospho-D-ribosyl)glycinamide + L-Glutamine + H2O => ADP + 2-(Formamido)-N1-(5-phospho-D-ribosyl)acetamidine + L-Glutamate + H+ + Phosphate  (cytosol)
   Genes: PP_1037

8. phosphoribosylaminoimidazole synthase (PRAIS), EC 6.3.3.1
   ATP + 2-(Formamido)-N1-(5-phospho-D-ribosyl)acetamidine => ADP + 5-amino-1-(5-phospho-D-ribosyl)imidazole + 2 H+ + Phosphate  (cytosol)
   Genes: PP_1665

9. phosphoribosylaminoimidazole carboxylase (AIRC2), EC 6.3.4.18
   5-amino-1-(5-phospho-D-ribosyl)imidazole + ATP + Bicarbonate => 5-phosphoribosyl-5-carboxyaminoimidazole + ADP + H+ + Phosphate  (cytosol)
   Genes: PP_5335

10. phosphoribosylaminoimidazole carboxylase mutase rxn (AIRC3), EC 5.4.99.18
   5-amino-1-(5-phospho-D-ribosyl)imidazole-4-carboxylate <=> 5-phosphoribosyl-5-carboxyaminoimidazole  (cytosol)
   Genes: PP_5336

11. Fumarate dependent DHORD (DHORDfum), EC 1.3.98.1
   (S)-Dihydroorotate + Fumarate => Orotate + Succinate  (cytosol)
   Genes: PP_2095

12. orotate phosphoribosyltransferase (ORPT), EC 2.4.2.10
   Orotidine 5'-phosphate + Diphosphate <=> Orotate + 5-Phospho-alpha-D-ribose 1-diphosphate  (cytosol)
   Genes: PP_5291 or 12633_00396

13. glutamine phosphoribosyldiphosphate amidotransferase (GLUPRT), EC 2.4.2.14
   L-Glutamine + H2O + 5-Phospho-alpha-D-ribose 1-diphosphate => L-Glutamate + Diphosphate + 5-Phospho-beta-D-ribosylamine  (cytosol)
   Genes: PP_2000 or 12633_01519

14. aspartate carbamoyltransferase (ASPCT), EC 2.1.3.2
   L-Aspartate + Carbamoyl phosphate => N-Carbamoyl-L-aspartate + H+ + Phosphate  (cytosol)
   Genes: (PP_4998 and PP_4999) or 12633_05120

15. dihydroorotase (DHORTS), EC 3.5.2.3
   (S)-Dihydroorotate + H2O <=> N-Carbamoyl-L-aspartate + H+  (cytosol)
   Genes: PP_1086

16. CTP synthase glutamine (CTPS2), EC 6.3.4.2
   ATP + L-Glutamine + H2O + UTP => ADP + CTP + L-Glutamate + 2 H+ + Phosphate  (cytosol)
   Genes: PP_1610

17. dihydoorotic acid dehydrogenase quinone8 (DHORD2), EC 1.3.3.1
   (S)-Dihydroorotate + Ubiquinone-8 => Orotate + Ubiquinol-8  (cytosol)
   Genes: PP_2095

18. IMP dehydrogenase (IMPD), EC 1.1.1.205
   H2O + IMP + Nicotinamide adenine dinucleotide => H+ + Nicotinamide adenine dinucleotide - reduced + Xanthosine 5'-phosphate  (cytosol)
   Genes: PP_1031

19. GMP synthase (GMPS2), EC 6.3.5.2
   ATP + L-Glutamine + H2O + Xanthosine 5'-phosphate => AMP + L-Glutamate + GMP + 2 H+ + Diphosphate  (cytosol)
   Genes: PP_1032

20. GMP synthase (GMPS), EC 6.3.5.2
   ATP + Ammonium + Xanthosine 5'-phosphate => AMP + GMP + 2 H+ + Diphosphate  (cytosol)
   Genes: 12633_01404
   Rhea http://identifiers.org/rhea/18301, http://identifiers.org/rhea/18302

21. orotidine 5 phosphate decarboxylase (OMPDC), EC 4.1.1.23
   H+ + Orotidine 5'-phosphate => CO2 + UMP  (cytosol)
   Genes: PP_1815

22. phosphoribosylaminoimidazolesuccinocarboxamide synthase (PRASCSi), EC 6.3.2.6
   5-amino-1-(5-phospho-D-ribosyl)imidazole-4-carboxylate + L-Aspartate + ATP => (S)-2-[5-Amino-1-(5-phospho-D-ribosyl)imidazole-4-carboxamido]succinate + ADP + H+ + Phosphate  (cytosol)
   Genes: PP_1240

23. GAR transformylase T (GART), EC 2.1.2, 2.1.2.-
   ATP + Formate + N1-(5-Phospho-D-ribosyl)glycinamide => ADP + N2-Formyl-N1-(5-phospho-D-ribosyl)glycinamide + H+ + Phosphate  (cytosol)
   Genes: purT [PP_1457]
   MetaNetX MNXR115906

Genes: PP_4016, 12633_03619, PP_4889, PP_4822, PP_5335, PP_5336, PP_4998, PP_4999, 12633_05120, PP_1610, PP_2095, PP_1086, PP_1664, 12633_01084, PP_2000, 12633_01519, PP_1032, PP_1031, PP_1815, PP_5291, 12633_00396, PP_1665, PP_1240, PP_1037, 12633_01404, purT